ANDROGEN AND ESTROGEN SYNTHESIS AND METABOLISM in an organism or community that the file does not name
Subsystem of Skeletal Muscle ['T3(81374)'] (ACabbia/tissueModels-distance), a genome-scale metabolic model of an organism or community that the file does not name. It holds 18 reactions and 5 genes.
The model file names no subsystems; reactions are grouped by the subsystem or pathway that their identifiers have in BiGG, VMH, KEGG or MetaCyc, so a group may be only a fragment of its pathway.

- 17beta-estradiol-2,3-quinone + glutathionate(1-) ⇌ 2-hydroxy-17beta-estradiol-4-S-glutathione in the mitochondrion. RE1635, encoded by HGNC:16906 or HGNC:4643 or HGNC:7061.
- 17beta-estradiol-2,3-quinone + glutathionate(1-) ⇌ 2-hydroxy-17beta-estradiol-4-S-glutathione in the endoplasmic reticulum. RE1635, encoded by HGNC:7061 or HGNC:7063 or HGNC:7064.
- 17beta-estradiol-2,3-quinone + glutathionate(1-) ⇌ 2-hydroxy-17beta-estradiol-4-S-glutathione in the peroxisome. RE1635, encoded by HGNC:16906.
- estrone-2,3-quinone + glutathionate(1-) ⇌ 2-hydroxyestrone-1-S-glutathione in the mitochondrion. RE1815, encoded by HGNC:16906 or HGNC:4643 or HGNC:7061.
- estrone-2,3-quinone + glutathionate(1-) ⇌ 2-hydroxyestrone-1-S-glutathione in the endoplasmic reticulum. RE1815, encoded by HGNC:7061 or HGNC:7063 or HGNC:7064.
- estrone-2,3-quinone + glutathionate(1-) ⇌ 2-hydroxyestrone-1-S-glutathione in the peroxisome. RE1815, encoded by HGNC:16906.
- 17beta-estradiol-3,4-quinone + glutathionate(1-) ⇌ 4-hydroxy-17beta-estradiol-2-S-glutathione in the mitochondrion. RE1816, encoded by HGNC:16906 or HGNC:4643 or HGNC:7061.
- 17beta-estradiol-3,4-quinone + glutathionate(1-) ⇌ 4-hydroxy-17beta-estradiol-2-S-glutathione in the endoplasmic reticulum. RE1816, encoded by HGNC:7061 or HGNC:7063 or HGNC:7064.
- 17beta-estradiol-3,4-quinone + glutathionate(1-) ⇌ 4-hydroxy-17beta-estradiol-2-S-glutathione in the peroxisome. RE1816, encoded by HGNC:16906.
- estrone-3,4-quinone + glutathionate(1-) ⇌ 4-hydroxyestrone-2-S-glutathione in the mitochondrion. RE1817, encoded by HGNC:16906 or HGNC:4643 or HGNC:7061.
- estrone-3,4-quinone + glutathionate(1-) ⇌ 4-hydroxyestrone-2-S-glutathione in the endoplasmic reticulum. RE1817, encoded by HGNC:7061 or HGNC:7063 or HGNC:7064.
- estrone-3,4-quinone + glutathionate(1-) ⇌ 4-hydroxyestrone-2-S-glutathione in the peroxisome. RE1817, encoded by HGNC:16906.
- 17beta-estradiol-2,3-quinone + glutathionate(1-) ⇌ 2-hydroxy-17beta-estradiol-1-S-glutathione in the mitochondrion. RE2318, encoded by HGNC:16906 or HGNC:4643 or HGNC:7061.
- 17beta-estradiol-2,3-quinone + glutathionate(1-) ⇌ 2-hydroxy-17beta-estradiol-1-S-glutathione in the endoplasmic reticulum. RE2318, encoded by HGNC:7061 or HGNC:7063 or HGNC:7064.
- 17beta-estradiol-2,3-quinone + glutathionate(1-) ⇌ 2-hydroxy-17beta-estradiol-1-S-glutathione in the peroxisome. RE2318, encoded by HGNC:16906.
- estrone-2,3-quinone + glutathionate(1-) ⇌ 2-hydroxyestrone-4-S-glutathione in the mitochondrion. RE2319, encoded by HGNC:16906 or HGNC:4643 or HGNC:7061.
- estrone-2,3-quinone + glutathionate(1-) ⇌ 2-hydroxyestrone-4-S-glutathione in the endoplasmic reticulum. RE2319, encoded by HGNC:7061 or HGNC:7063 or HGNC:7064.
- estrone-2,3-quinone + glutathionate(1-) ⇌ 2-hydroxyestrone-4-S-glutathione in the peroxisome. RE2319, encoded by HGNC:16906.